# Glycerophospholipid metabolism - Wolbachia endosymbiont of Oryzaephilus surinamensis
KEGG pathway ssiv00564
Organism: Wolbachia endosymbiont of Oryzaephilus surinamensis (Prokaryotes > Bacteria > Alphaproteobacteria > Wolbachia)
The steps and any description are KEGG's general ones. This genome's genes are matched to them by orthology.
Class: Metabolism > Lipid metabolism

Phosphatidylethanolamine (PE) biosynthesis, PA => PS => PE (module M00093, complete in this genome)
1. Phosphatidate => CDP-diacylglycerol. CTP + Phosphatidate <=> Diphosphate + CDP-diacylglycerol (R01799, EC 2.7.7.41). Catalysed by phosphatidate cytidylyltransferase: MJ631_02315.
2. CDP-diacylglycerol => Phosphatidylserine. CDP-diacylglycerol + L-Serine <=> CMP + Phosphatidylserine (R01800, EC 2.7.8.8). Catalysed by CDP-diacylglycerol---serine O-phosphatidyltransferase: MJ631_04430.
3. Phosphatidylserine => Phosphatidylethanolamine. Phosphatidylserine <=> Phosphatidylethanolamine + CO2 (R02055, EC 4.1.1.65). Catalysed by phosphatidylserine decarboxylase: MJ631_04425.

Further reactions
  1,2-Diacyl-sn-glycerol => Phosphatidate. ATP + 1,2-Diacyl-sn-glycerol <=> ADP + Phosphatidate (R02240, EC 2.7.1.107). Catalysed by diacylglycerol kinase (ATP): MJ631_05450.
  sn-Glycerol 3-phosphate <=> Glycerone phosphate. sn-Glycerol 3-phosphate + NAD+ <=> Glycerone phosphate + NADH + H+ (R00842, EC 1.1.1.94). Catalysed by glycerol-3-phosphate dehydrogenase (NAD(P)+): MJ631_07175.
  1-Acyl-sn-glycerol 3-phosphate => Phosphatidate. Phosphatidate + CoA <=> 1-Acyl-sn-glycerol 3-phosphate + Acyl-CoA (R02241, EC 2.3.1.51). Catalysed by 1-acyl-sn-glycerol-3-phosphate acyltransferase: MJ631_05920.
  Glycerone phosphate => sn-Glycerol 1-phosphate. sn-Glycerol 1-phosphate + NAD+ <=> Glycerone phosphate + NADH + H+ (R05679, EC 1.1.1.261). Catalysed by glycerol-1-phosphate dehydrogenase [NAD(P)+]: MJ631_06925.
  Glycerone phosphate => sn-Glycerol 1-phosphate. sn-Glycerol 1-phosphate + NADP+ <=> Glycerone phosphate + NADPH + H+ (R05680, EC 1.1.1.261). Catalysed by glycerol-1-phosphate dehydrogenase [NAD(P)+]: MJ631_06925.
  sn-Glycerol 3-phosphate <=> Glycerone phosphate. sn-Glycerol 3-phosphate + NADP+ <=> Glycerone phosphate + NADPH + H+ (R00844, EC 1.1.1.94). Catalysed by glycerol-3-phosphate dehydrogenase (NAD(P)+): MJ631_07175.
  sn-Glycerol 3-phosphate => 1-Acyl-sn-glycerol 3-phosphate. Acyl phosphate + sn-Glycerol 3-phosphate <=> 1-Acyl-sn-glycerol 3-phosphate + Orthophosphate (R12241, EC 2.3.1.275). Catalysed by acyl phosphate:glycerol-3-phosphate acyltransferase: plsY (MJ631_04445).
  CDP-diacylglycerol => Phosphatidylglycerophosphate. CDP-diacylglycerol + sn-Glycerol 3-phosphate <=> CMP + Phosphatidylglycerophosphate (R01801, EC 2.7.8.5). Catalysed by CDP-diacylglycerol---glycerol-3-phosphate 3-phosphatidyltransferase: pgsA (MJ631_03925).
  Phosphatidylglycerophosphate => Phosphatidylglycerol. Phosphatidylglycerophosphate + H2O <=> Phosphatidylglycerol + Orthophosphate (R02029, EC 3.1.3.27). Catalysed by phosphatidylglycerophosphatase A: MJ631_07170.

Modules complete in this genome
  Phosphatidylethanolamine (PE) biosynthesis, PA => PS => PE (M00093)
